alpha-Linolenic acid metabolism in Streptococcus suis ST3
Subsystem of Path2Models BMID000000140480, a genome-scale metabolic model of Streptococcus suis ST3. It holds 3 reactions and 1 gene.
The model assigns no subsystems; reactions are grouped by the KEGG pathway of their KEGG reaction, so a group may be only a fragment of its pathway. Arrows are two-way because the pipeline did not curate directions.

1. R07897, EC 4.2.1.17, 4.2.1.74
   H2O + OPC4-trans-2-enoyl-CoA <=> OPC4-3-hydroxyacyl-CoA  (intracellular)
   Genes: MetaCyc_GHXD_1663_MONOMER

2. R07889, EC 4.2.1.17, 4.2.1.74
   H2O + OPC8-trans-2-enoyl-CoA <=> OPC8-3-hydroxyacyl-CoA  (intracellular)
   Genes: MetaCyc_GHXD_1663_MONOMER

3. R07893, EC 4.2.1.17, 4.2.1.74
   H2O + OPC6-trans-2-enoyl-CoA <=> OPC6-3-hydroxyacyl-CoA  (intracellular)
   Genes: MetaCyc_GHXD_1663_MONOMER